One subsystem of Path2Models BMID000000140685, a genome-scale metabolic model of Filifactor alocis (strain ATCC 35896 / D40 B5): 17 reactions and 9 genes.
The model assigns no subsystems; reactions are grouped by the KEGG pathway of their KEGG reaction, so a group may be only a fragment of its pathway. Arrows are two-way because the pipeline did not curate directions.

reaction | equation | compartment | EC | gene rule | PMID
ATP:pyridoxal 5'-phosphotransferase | H(+) + pyridoxamine 5'-phosphate(1-) + ADP <-> ATP + pyridoxaminium(1+) | intracellular | 2.7.1.35 | HMPREF0389_RS01025 [HMPREF0389_00428] or MetaCyc_GHHW_203_MONOMER | -
pyridoxamine-5'-phosphate phosphohydrolase | H2O + pyridoxamine 5'-phosphate(1-) <-> pyridoxaminium(1+) + phosphate | intracellular | 3.1.3.74 | HMPREF0389_RS01025 [HMPREF0389_00428] | -
ATP:pyridoxine 5'-phosphotransferase | H(+) + pyridoxine 5'-phosphate(2-) + ADP <-> ATP + pyridoxine | intracellular | 2.7.1.-, 2.7.1.35 | HMPREF0389_RS01025 [HMPREF0389_00428] or MetaCyc_GHHW_203_MONOMER | -
pyridoxine-5'-phosphate phosphohydrolase | H2O + pyridoxine 5'-phosphate(2-) <-> pyridoxine + phosphate | intracellular | 3.1.3.74 | HMPREF0389_RS01025 [HMPREF0389_00428] | -
Pyridoxamine-5'-phosphate:oxygen oxidoreductase (deaminating) | H2O + pyridoxamine 5'-phosphate(1-) + dioxygen <-> NH4(+) + pyridoxal 5'-phosphate + hydrogen peroxide | intracellular | 1.4.3.5 | - | -
Pyridoxal 5-phosphate synthase | H(+) + pyridoxal 5'-phosphate + 3 H2O + L-glutamate + phosphate <-> D-ribulose 5-phosphate(2-) + L-glutamine zwitterion + D-glyceraldehyde 3-phosphate | intracellular | 4.3.3.6 | pdxS [HMPREF0389_00858] | -
ATP:pyridoxal 5'-phosphotransferase | H(+) + pyridoxal 5'-phosphate + ADP <-> ATP + pyridoxal | intracellular | 2.7.1.35 | HMPREF0389_RS01025 [HMPREF0389_00428] or MetaCyc_GHHW_203_MONOMER | -
pyridoxal-5'-phosphate phosphohydrolase | pyridoxal + phosphate <-> pyridoxal 5'-phosphate + H2O | intracellular | 3.1.3.74 | HMPREF0389_RS01025 [HMPREF0389_00428] | -
Pyridoxine 5-phosphate:oxygen oxidoreductase | dioxygen + pyridoxine 5'-phosphate(2-) <-> pyridoxal 5'-phosphate + hydrogen peroxide | intracellular | 1.4.3.5 | - | -
Pyridoxal:NAD+ 4-oxidoreductase | H(+) + NADH(2-) + 4-pyridoxolactone <-> pyridoxal + NAD(+) | intracellular | 1.1.1.107 | MetaCyc_GHHW_1353_MONOMER or MetaCyc_GHHW_1556_MONOMER | -
NAD-dependent threonine 4-phosphate dehydrogenase | 2 H(+) + NADH(2-) + (2S)-2-amino-3-oxo-4-(phosphonatooxy)butanoate <-> 4-(phosphonooxy)-L-threonine + NAD(+) | intracellular | 1.1.1.262 | - | -
4-phospho-D-erythronate:NAD+ 2-oxidoreductase | H(+) + NADH(2-) + (R)-3-hydroxy-2-oxo-4-(phosphonatoooxy)butanoate <-> 4-O-phosphonato-D-erythronate(3-) + NAD(+) | intracellular | 1.1.1.290 | MetaCyc_GHHW_1138_MONOMER | -
D-erythrose 4-phosphate:NAD+ oxidoreductase | H2O + D-erythrose 4-phosphate(2-) + NAD(+) <-> 2 H(+) + NADH(2-) + 4-O-phosphonato-D-erythronate(3-) | intracellular | 1.2.1.72 | MetaCyc_GHHW_1018_MONOMER | -
O-Phospho-4-hydroxy-L-threonine phospho-lyase (adding water) | H2O + 4-(phosphonooxy)-L-threonine <-> 4-hydroxy-L-threonine + phosphate | intracellular | 4.2.3.1 | thrC [HMPREF0389_00763] | -
O-Phospho-4-hydroxy-L-threonine:2-oxoglutarate aminotransferase | 2-oxoglutarate + 4-(phosphonooxy)-L-threonine <-> (R)-3-hydroxy-2-oxo-4-(phosphonatoooxy)butanoate + L-glutamate | intracellular | 2.6.1.52 | MetaCyc_GHHW_1137_MONOMER | -
R07406 | 2 H(+) + (2S)-2-amino-3-oxo-4-(phosphonatooxy)butanoate <-> 3-ammonio-2-oxopropyl phosphate(1-) + CO(2) | intracellular | 1.1.1.262 | - | -
pyridoxine 5'-phosphate synthase | H(+) + 2 H2O + pyridoxine 5'-phosphate(2-) + phosphate <-> 3-ammonio-2-oxopropyl phosphate(1-) + 1-deoxy-D-xylulose 5-phosphate(2-) | intracellular | 2.6.99.2 | - | -

Genes: pdxS, HMPREF0389_RS01025, MetaCyc_GHHW_203_MONOMER, thrC, MetaCyc_GHHW_1353_MONOMER, MetaCyc_GHHW_1556_MONOMER, MetaCyc_GHHW_1137_MONOMER, MetaCyc_GHHW_1138_MONOMER, MetaCyc_GHHW_1018_MONOMER

Subsystem: Vitamin B6 metabolism